One subsystem of ModelinRefCondition_ahdt (SystemsBioinformatics/cbmpy), a genome-scale metabolic model of an organism or community that the file does not name: 5 reactions.
The model file names no subsystems; reactions are grouped by the subsystem or pathway that their identifiers have in BiGG, VMH, KEGG or MetaCyc, so a group may be only a fragment of its pathway.

- 4-Hydroxy-2-oxoglutarate <=> Pyruvate + Glyoxylate in the cytosol. 2-dehydro-3-deoxy-phosphogluconate aldolase (EC 4.1.3.16, 4.1.3.42), no gene assigned.
- Glyoxylate + L-Serine <=> Glycine + Hydroxypyruvate in the cytosol. serine-glyoxilate aminotransferase (EC 2.6.1.45), no gene assigned.
- O2 + H2O + Glyoxylate <=> H+ + Hydrogen peroxide + Oxalate in the cytosol. glyoxylate dehydrogenase (EC 1.2.3.5), no gene assigned.
- O2 + Glycolate => Hydrogen peroxide + Glyoxylate in the cytosol. Glycolate oxidase (EC 1.1.3.15), no gene assigned.
- 2 Ferricytochrome c6 [periplasm] + Formate [cytosol] => H+ [cytosol] + CO2 [cytosol] + 2 Ferrocytochrome c6 [periplasm]. Formate Dehydrogenase (ferrocytochrome c6) (periplasm), no gene assigned.

Subsystem: Glyoxylate and dicarboxylate metabolism